One subsystem of 47678.1147 (emmamglass/PATHGENN), a genome-scale metabolic model of Bacteroides caccae: 6 reactions and 15 genes.
The model file names no subsystems; reactions are grouped by the subsystem or pathway that their identifiers have in BiGG, VMH, KEGG or MetaCyc, so a group may be only a fragment of its pathway.
Identifiers like geo:Geob_2455 are KEGG genes, often of other species, which seem to stand in for this genome's matching genes.

1. reduced ferredoxin:dinitrogen oxidoreductase (ATP-hydrolysing), EC 1.18.6.1
   N2 + 8 Reducedferredoxin + 16 H2O + 16 ATP <=> 2 NH3 + 8 Oxidizedferredoxin + H2 + 16 ADP + 16 Phosphate + 6 H+  (cytosol)
   Genes: geo:Geob_2455 or mvn:Mevan_1152 or chd:Calhy_2145 or psab:PSAB_21055

2. ATP:carbamate phosphotransferase, EC 2.7.2.2
   Carbamate + ATP <=> ADP + Carbamoylphosphate  (cytosol)
   Genes: haxi:HAALTHF_04080n or bcac:CGC64_06070 or bcac:CGC64_14275 or bcac:CGC64_14280

3. ammonia:ferricytochrome-c oxidoreductase, EC 1.7.2.2
   2 H2O + NH3 + 6 Cytochrome c3+ <=> Nitrite + 7 H+ + 6 Cytochrome c2+  (cytosol)
   Genes: bcac:CGC64_15420 or dak:DaAHT2_0048 or bcac:CGC64_15415

4. ethylnitronate:oxygen 2-oxidoreductase (nitrite-forming), EC 1.13.12.16
   Ethylnitronate + O2 + H+ + FMNH2 <=> H2O + FMN + Acetaldehyde + Nitrite  (cytosol)
   Genes: bao:BAMF_2926

5. ammonium-hydroxide:NADP+ oxidoreductase, EC 1.7.1.4
   3 NADH + 4 H+ + Nitrite => NH4OH + H2O + 3 NAD  (cytosol)
   Genes: chy:CHY_2596

6. Hydroxylamine Reductase (Nadh), EC 1.7.1.10, 1.7.99.1
   Hydroxylamine + NADH + 2 H+ => H2O + NAD + NH3  (cytosol)
   Genes: mew:MSWAN_2151 or bcac:CGC64_12495

Subsystem: Nitrogen metabolism